# Cardiolipin Biosynthesis CL(10:0/12:0/24:1(9Z)/24:1(11Z)) (SMP0003205, PW004003)

Organism: Saccharomyces cerevisiae
Category: Metabolite Pathway / Metabolic

## Summary
The biosynthesis of cardiolipin (CL) begins in the endoplasmic reticulum. Glycerone phosphate interacts with an NADPH resulting in the release of NADP and glycerol 3-phosphate. Glycerol 3-phosphate reacts with glycerol-3-phosphate O-acyltransferase resulting in the release of 1-acyl-sn-glycerol 3-phosphate (lysophosphatidic acid or LysoPA). The resulting compound reacts with an acyl-CoA via lysophosphatidate acyltransferase, resulting in the release of a phosphatidic acid (PA or 1,2-diacyl-sn-glycerol 3-phosphate). Phosphatidic acid is transported to the mitochondrial outer membrane. Once in, it gets transported into the mitochondrial inner membrane. The phosphatidic acid reacts with cytidine triphosphate through a phosphatidate cytidyltransferase resulting in the release of a CDP-diacylglycerol (CDP-DG). The resulting compound reacts with a glycerol 3-phosphate through a CDP-diacylglycerol-glycerol-3-phosphate 3-phosphatidyltransferase resulting in the release of cytidine monophosphate and phosphatidylglycerophosphate (PGP). PGP reacts with phosphatidylglycerophosphatase GEP4 resulting in the release of phosphatidylglycerol (PG). PG reacts with a CDP-DG through a cardiolipin synthase resulting in the release of CL and cytidine monophosphate. Cardiolipin remodelling begins with the removal of an acyl chain to form 1-monolysocardiolipin (1-MLCL) via the lipase Cld1p. This is followed by the enzyme Taz1p transferring an acyl chain from a phospholipid (e.g. phosphatidylcholine) to reform cardiolipin.

## Reactions and transport
1. Hydrogen Ion + Glycerone phosphate + NADPH => NADP + Glycerol 3-phosphate
2. (2E)-Hexadecenoyl-CoA + Glycerol 3-phosphate => Coenzyme A + 1-palmitoylglycerol 3-phosphate; enzyme: Glycerol-3-phosphate O-acyltransferase (GPT2, SCT1)
3. Palmityl-CoA + 1-palmitoylglycerol 3-phosphate => Coenzyme A + PA(10:0/12:0); enzyme: oleoyl-CoA: lysophosphatidate acyltransferase (LOA1, ALE1, TGL4, SLC1, TGL5)
4. Transport: PA(10:0/12:0) [Endoplasmic Reticulum] => PA(10:0/12:0) [Mitochondrial Outer Membrane]; transporter: ERMES COMPLEX (MMM1, MDM12, MDM10, MDM34)
5. Transport: PA(10:0/12:0) [Mitochondrial Outer Membrane] => PA(10:0/12:0) [Inner Membrane]; transporter: Ups1/Mdm35p heterodimer (UPS1, MDM35)
6. PA(10:0/12:0) + Cytidine triphosphate + Hydrogen Ion => CDP-DG(10:0/12:0) + Pyrophosphate; enzyme: Phosphatidate cytidylyltransferase (CDS1, TAM41); EC 2.7.7.41
7. CDP-DG(10:0/12:0) + Glycerol 3-phosphate => Cytidine monophosphate + PGP(16:0/16:0) + Hydrogen Ion; enzyme: CDP-diacylglycerol--glycerol-3-phosphate 3-phosphatidyltransferase (PGS1); EC 2.7.8.5
8. Water + PGP(16:0/16:0) => PG(16:0/16:0) + Phosphate; enzyme: Phosphatidylglycerophosphatase GEP4, mitochondrial (GEP4); EC 3.1.3.27
9. PG(16:0/16:0) + CDP-DG(24:1(9Z)/24:1(11Z)) => Cytidine monophosphate + Hydrogen Ion + CL(10:0/12:0/24:1(9Z)/24:1(11Z)); enzyme: Cardiolipin synthase (CMP-forming) (CRD1); EC 2.7.8.41
10. CL(10:0/12:0/24:1(9Z)/24:1(11Z)) => CL(10:0/12:0/24:1(9Z)/24:1(11Z)) (the change is not specified)
11. CL(10:0/12:0/24:1(9Z)/24:1(11Z)) => 1-MLCL(0:0/16:0/16:0/16:0); enzyme: lipase Cldp1 (CENPK1137D_3078)
12. 1-MLCL(0:0/16:0/16:0/16:0) => 2-MLCL(16:0/16:0/16:0/0:0)
13. 2-MLCL(16:0/16:0/16:0/0:0) => 2-MLCL(16:0/16:0/16:0/0:0) (the change is not specified)
14. 2-MLCL(16:0/16:0/16:0/0:0) => CL(10:0/12:0/24:1(9Z)/24:1(11Z)); enzyme: transacylase Taz1p (CENPK1137D_1833)

## Proteins
Glycerol-3-phosphate O-acyltransferase 2 (GPT2, P36148); Glycerol-3-phosphate O-acyltransferase 1 (SCT1, P32784); acyl-CoA:lyso-phospholipid acyltransferase (ALE1, Q08548); Probable 1-acyl-sn-glycerol-3-phosphate acyltransferase (SLC1, P33333); Lipase 4 (TGL4, P36165); Lysophosphatidic acid:oleoyl-CoA acyltransferase 1 (LOA1, Q06508); Lipase 5 (TGL5, Q12043); CDP-diacylglycerol--glycerol-3-phosphate 3-phosphatidyltransferase (PGS1, P25578); Phosphatidate cytidylyltransferase, mitochondrial (TAM41, P53230); Phosphatidylglycerophosphatase GEP4, mitochondrial (GEP4, P38812); Protein UPS1, mitochondrial (UPS1, Q05776); Mitochondrial distribution and morphology protein 34 (MDM34, P53083); Phosphatidate cytidylyltransferase (CDS1, P38221); Mitochondrial distribution and morphology protein 35 (MDM35, O60200); Maintenance of mitochondrial morphology protein 1 (MMM1, P41800); Mitochondrial distribution and morphology protein 10 (MDM10, P18409); Mitochondrial distribution and morphology protein 12 (MDM12, Q92328); Cardiolipin synthase (CMP-forming) (CRD1, Q07560); lipase Cldp1 (CENPK1137D_3078, N1P9W4); transacylase Taz1p (CENPK1137D_1833, N1NWI7)

## Metabolites
(2E)-Hexadecenoyl-CoA; 1-MLCL(0:0/16:0/16:0/16:0); 1-palmitoylglycerol 3-phosphate; 2-MLCL(16:0/16:0/16:0/0:0); CDP-DG(10:0/12:0); CDP-DG(24:1(9Z)/24:1(11Z)); CL(10:0/12:0/24:1(9Z)/24:1(11Z)); Coenzyme A; Cytidine monophosphate; Cytidine triphosphate; Glycerol 3-phosphate; Glycerone phosphate; Hydrogen Ion; NADP; NADPH; PA(10:0/12:0); PG(16:0/16:0); PGP(16:0/16:0); Palmityl-CoA; Phosphate; Pyrophosphate; Water

## References
PMID 8196651, PMID 7961476, PMID 15210723, PMID 7476212, PMID 8789261, PMID 9169874, PMID 11544256, PMID 8196765, PMID 24374639, PMID 7608137, PMID 1332308, PMID 8972579, PMID 8203164